AGORA2 Enterococcus faecalis TX0102: genome-scale metabolic model of Enterococcus faecalis TX0102 (version 2.01)
AGORA2 reconstructs the metabolism of human-associated microbes: drafts from KBase/ModelSEED refined with the DEMETER pipeline (Heinken et al. 2023, PMID 36658342).

The model has 1587 reactions, 1498 metabolites and 1146 genes. Metabolites by compartment: cytosol 1324, extracellular space 174.

Subsystems (reactions, genes):
- Exchange/demand reaction: 188, 130
- Transport, extracellular: 177, 200
- Glycerophospholipid metabolism: 176, 60
- Fatty acid synthesis: 117, 7
- Nucleotide interconversion: 75, 56
- Cell wall biosynthesis: 67, 48
- Glycolysis/gluconeogenesis: 35, 66
- Xenobiotics metabolism: 34, 30
- Folate metabolism: 27, 30
- Pentose phosphate pathway: 26, 35
- Ubiquinone and other terpenoid-quinone biosynthesis: 25, 13
- Pyruvate metabolism: 24, 45
- Arginine and proline metabolism: 24, 41
- Purine catabolism: 23, 30
- Pyrimidine synthesis: 22, 18
- Fructose and mannose metabolism: 21, 34
- Pyrimidine catabolism: 20, 22
- Valine, leucine, and isoleucine metabolism: 19, 12
- Methionine and cysteine metabolism: 19, 31
- Peptide metabolism: 18, 2
- Flavonoid, isoflavonoid, and polyphenol metabolism: 17, 17
- Pentose and glucuronate interconversions: 16, 22
- Reactions with no subsystem: 16, 16
- Galactose metabolism: 14, 25
- Aminosugar metabolism: 14, 25
- Starch and sucrose metabolism: 14, 24
- NAD metabolism: 14, 17
- Glycine, serine, alanine, and threonine metabolism: 13, 16
- Phenylalanine metabolism: 13, 18
- Vitamin B12 metabolism: 12, 2
- Miscellaneous: 12, 20
- Inositol phosphate metabolism: 11, 15
- Purine synthesis: 11, 14
- Thiamine metabolism: 11, 20
- CoA synthesis: 10, 14
- Terpenoid backbone biosynthesis: 10, 10
- Lysine metabolism: 9, 13
- Propanoate metabolism: 9, 15
- Glutamate metabolism: 9, 12
- Alanine and aspartate metabolism: 8, 9
- Vitamin B2 metabolism: 8, 12
- Tyrosine metabolism: 7, 13
- Plant polysaccharide degradation: 7, 5
- Sphingolipid metabolism: 7, 13
- Heme synthesis: 7, 2
- Squalene and cholesterol synthesis: 7, 14
- Tryptophan metabolism: 6, 5
- Vitamin B6 metabolism: 6, 7
- Sulfur metabolism: 6, 15
- Drug metabolism: 6, 7
- Glutathione metabolism: 6, 8
- Urea cycle: 6, 8
- Bile acid metabolism: 6, 7
- Glyoxylate and dicarboxylate metabolism: 5, 7
- Beta-alanine metabolism: 5, 10
- Fatty acid oxidation: 5, 10
- N-glycan degradation: 5, 9
- Ascorbate and aldarate metabolism: 5, 5
- Citric acid cycle: 5, 7
- Nucleotide sugar metabolism: 5, 10
- O-glycan degradation: 5, 6
- Selenoamino acid metabolism: 5, 8
- Butanoate metabolism: 4, 5
- Nucleotide salvage pathway: 4, 8
- Cholesterol metabolism: 4, 5
- Histidine metabolism: 4, 5
- Vitamin A metabolism: 4, 7
- Benzoate degradation: 3, 3
- Zeatin biosynthesis: 3, 3
- Biotin metabolism: 3, 7
- ROS detoxification: 3, 7
- Others: 3, 6
- Cyanoamino acid metabolism: 2, 3
- Aminobenzoate degradation: 2, 6
- Tropane, piperidine and pyridine alkaloid biosynthesis: 2, 1
- Atrazine degradation: 2, 4
- C5-branched dibasic acid metabolism: 2, 3
- Vitamin C metabolism: 2, 1
- Geraniol degradation: 2, 4
- tRNA Charging: 2, 1
- Lipopolysaccharide biosynthesis: 2, 3
- Histone phosphorylation: 2, 4
- Limonene and pinene degradation: 2, 2
- Unassigned: 2, 8
- Taurine and hypotaurine metabolism: 2, 2
- Carbon fixation pathways in prokaryotes: 1, 1
- Methane metabolism: 1, 2
- Caffeine metabolism: 1, 1
- Toluene degradation: 1, 1
- Nicotine degradation: 1, 1
- Heparan sulfate degradation: 1, 1
- Tetrahydrobiopterin metabolism: 1, 1
- Xylene degradation: 1, 1
- Glycosphingolipid metabolism: 1, 3
- Biosynthesis of siderophore group nonribosomal peptides: 1, 2
- Primary amine metabolism: 1, 2
- Chloroalkane and chloroalkene degradation: 1, 1
- Oxidative phosphorylation: 1, 2
- Lipoate metabolism: 1, 2
- CoA catabolism: 1, 1
- Bile acid synthesis: 1, 4